Squalene and cholesterol synthesis in Lactobacillus reuteri SD2112 ATCC 55730
Subsystem of AGORA2 Lactobacillus reuteri SD2112 ATCC 55730, a genome-scale metabolic model of Lactobacillus reuteri SD2112 ATCC 55730, version 2.01. It holds 5 reactions and 5 genes.
Reactions are grouped by the subsystem they have in other AGORA2 strains.

1. Hydroxymethylglutaryl CoA synthase (HMGCOAS), EC 2.3.3.10
   CoA + H+ + Hydroxymethylglutaryl-CoA ⇌ Acetoacetyl-CoA + Acetyl-CoA + H2O  (cytoplasm)
   Genes: 491077.3.peg.699

2. Mevalonate Kinase (ATP) Cytosol (MEVK1c)
   ATP + (R)-mevalonate → (R)-5-phosphonatomevalonate(3-) + ADP + H+  (cytoplasm)
   Genes: 491077.3.peg.1811

3. Phosphomevalonate Kinase, Cytosol (PMEVKc)
   (R)-5-phosphonatomevalonate(3-) + ATP → (R)-5-Diphosphomevalonate + ADP  (cytoplasm)
   Genes: 491077.3.peg.1813

4. Diphosphomevalonate Decarboxylase, Cytosol (DPMVDc)
   (R)-5-Diphosphomevalonate + ATP → ADP + CO2 + Isopentenyl diphosphate + phosphate  (cytoplasm)
   Genes: 491077.3.peg.1812

5. Isopentenyl-Diphosphate D-Isomerase (IPDDI), EC 5.3.3.2
   Isopentenyl diphosphate ⇌ Dimethylallyl diphosphate  (cytoplasm)
   Genes: 491077.3.peg.1814

Genes: 491077.3.peg.1812, 491077.3.peg.699, 491077.3.peg.1814, 491077.3.peg.1811, 491077.3.peg.1813